One subsystem of filtered-Reactions.tbl (DriesClose/Validation-PaRMMoSaHN), a genome-scale metabolic model of an organism or community that the file does not name: 4 reactions and 1 gene.

1. rxn03391, EC 2.1.1.201
   S-Adenosyl-L-methionine + 2-Hexaprenyl-6-methoxy-1,4-benzoquinone → H+ + S-Adenosyl-homocysteine + 2-Hexaprenyl-3-methyl-6-methoxy-1,4-benzoquinone  (cytosol)
   Genes: EABAIN_09005
   KEGG R04983; MetaNetX MNXR109269

2. rxn03397_c0, EC 2.1.1.201
   S-Adenosyl-L-methionine + 2-Octaprenyl-6-methoxy-1,4-benzoquinone → H+ + S-Adenosyl-homocysteine + 2-Octaprenyl-3-methyl-6-methoxy-1,4-benzoquinone  (cytosol)
   Genes: EABAIN_09005
   KEGG R04990; MetaNetX MNXR105158

3. 2-Octaprenyl-6-methoxy-benzoquinol methylase, EC 2.1.1.201
   S-Adenosyl-L-methionine + 2-Octaprenyl-6-methoxy-1,4-benzoquinol → H+ + S-Adenosyl-homocysteine + 2-Octaprenyl3-methyl-6-methoxy- 1,4-benzoquinol  (cytosol)
   Genes: EABAIN_09005

4. R08774, EC 2.1.1.201
   S-Adenosyl-L-methionine + 2-Polyprenyl-6-methoxy-1,4-benzoquinone → H+ + S-Adenosyl-homocysteine + 2-Polyprenyl-3-methyl-6-methoxy-1,4-benzoquinone  (cytosol)
   Genes: EABAIN_09005

Subsystem: ubiquinol-8 biosynthesis (eukaryotic)